Methylglyoxal Metabolism in an organism or community that the file does not name
Subsystem of SRR9206077.asm1 (Gibbons-Lab/2021_microbiome_course_data), a genome-scale metabolic model of an organism or community that the file does not name. It holds 6 reactions and 8 genes.
The model file names no subsystems; reactions are grouped by the subsystem or pathway that their identifiers have in BiGG, VMH, KEGG or MetaCyc, so a group may be only a fragment of its pathway.

- Dihydroxyacetone phosphate → Methylglyoxal + Phosphate in the cytosol. Methylglyoxal synthase (EC 4.2.3.3), encoded by k141_133_13 (can also be spontaneous).
- H+ + Methylglyoxal + NADPH → Acetol cytosol + NADP+ in the cytosol. Aldose reductase (methylglyoxal) (EC 1.1.1.-), encoded by k141_136_6 or k141_148_5 or k141_43_67 or k141_82_67.
- H+ + Methylglyoxal + NADH → D-Lactaldehyde + NAD+ in the cytosol. D-Lactaldehyde:NAD+ 1-oxidoreductase (EC 1.1.1.78, 1.1.1.79), encoded by k141_136_6.
- H+ + D-Lactaldehyde + NADH ⇌ (R)-Propane-1,2-diol + NAD+ in the cytosol. Lacaldehyde reductase (R-propane-1,2-diol forming) (EC 1.1.1.77), encoded by k141_136_6 or k141_147_28.
- Reduced glutathione + Methylglyoxal → (R)-S-Lactoylglutathione in the cytosol. Lactoylglutathione lyase (EC 4.4.1.5), encoded by k141_91_69.
- H2O + (R)-S-Lactoylglutathione → Reduced glutathione + H+ + D-Lactate in the cytosol. Hydroxyacylglutathione hydrolase (EC 3.1.2.6), encoded by k141_56_56.